SRR9222463.asm1 (Gibbons-Lab/2021_microbiome_course_data): Cofactor and Prosthetic Group Metabolism
Organism: an organism or community that the file does not name
19 reactions and 24 genes.
The model file names no subsystems; reactions are grouped by the subsystem or pathway that their identifiers have in BiGG, VMH, KEGG or MetaCyc, so a group may be only a fragment of its pathway.

1. 4-(cytidine 5'-diphospho)-2-C-methyl-D-erythritol kinase (CDPMEK_1)
   4-(cytidine 5'-diphospho)-2-C-methyl-D-erythritol + ATP -> 2-phospho-4-(cytidine 5'-diphospho)-2-C-methyl-D-erythritol + ADP + H+  (cytosol)
   Genes: k79_50_67

2. Dephospho-CoA kinase (DPCOAK_1)
   ATP + Dephospho-CoA -> ADP + CoA + H+  (cytosol)
   Genes: k79_111_11

3. ATP:GTP 3'-diphosphotransferase (GTPDPK_1), EC 2.7.6.5
   ATP + GTP -> AMP + Guanosine 3'-diphosphate 5'-triphosphate + H+  (cytosol)
   Genes: k79_109_3 or k79_142_71

4. 6-hydroxymethyl-dihydropterin pyrophosphokinase (HPPK2_1)
   6-hydroxymethyl dihydropterin + ATP -> 6-hydroxymethyl-dihydropterin pyrophosphate + AMP + H+  (cytosol)
   Genes: k79_92_21

5. NAD kinase (NADK_1)
   ATP + NAD+ -> ADP + NADP+ + H+  (cytosol)
   Genes: k79_109_2

6. Nicotinamide ribonucleotide phosphohydrolase (NMNHYD_1)
   H2O + NMN -> Phosphate + N Ribosylnicotinamide  (cytosol)
   Genes: k79_130_22

7. Purine-nucleoside phosphorylase (PNP_1)
   Phosphate + N Ribosylnicotinamide <-> Nicotinamide + Alpha-D-Ribose 1-phosphate + H+  (cytosol)
   Genes: k79_142_41

8. Nucleotide phosphatase (NP1_1)
   Nicotinate D-ribonucleoside + Phosphate <-> Nicotinate + Alpha-D-Ribose 1-phosphate + H+  (cytosol)
   Genes: k79_142_41

9. Phosphopantothenate-cysteine ligase (PPNCL2_1)
   D-4'-Phosphopantothenate + CTP + L-Cysteine -> N-((R)-4-Phosphopantothenoyl)-L-cysteine + CMP + Diphosphate + H+  (cytosol)
   Genes: k79_60_10

10. Pyridoxal kinase (PYDXK_1)
   ATP + Pyridoxal -> ADP + Pyridoxal 5'-phosphate + H+  (cytosol)
   Genes: k79_27_51

11. Riboflavin kinase (RBFK_1)
   ATP + Riboflavin C17H20N4O6 -> ADP + FMN C17H19N4O9P + H+  (cytosol)
   Genes: k79_127_44

12. FMN adenylyltransferase (FMNAT_1)
   ATP + FMN C17H19N4O9P + H+ -> FAD + Diphosphate  (cytosol)
   Genes: k79_127_44

13. Riboflavin synthase (RBFSa_1)
   4-(1-D-Ribitylamino)-5-aminouracil + 3,4-dihydroxy-2-butanone 4-phosphate -> 6,7-Dimethyl-8-(1-D-ribityl)lumazine + 2 H2O + Phosphate  (cytosol)

14. Staphyloferrin A Mediated Iron Acquisition (SMIA1)
   Fe2+ + Staphyloferrin A <-> Iron bound extracellular staphyloferrin A  (extracellular space)
   Genes: k79_21_21 and k79_21_22 and k79_21_24

15. Staphyloferrin B Mediated Iron Acquisition (SMIB1)
   Fe2+ + Staphyloferrin B <-> Iron bound extracellular staphyloferrin B  (extracellular space)
   Genes: k79_21_21 and k79_21_22 and k79_21_24

16. Superoxide dismutase (SPODM_1)
   2 Superoxide anion + 2 H+ -> Hydrogen peroxide + O2  (cytosol)
   Genes: k79_177_58

17. Hydrogen peroxide reductase (thioredoxin) (THIORDXi), EC 1.11.1.15, 1.11.1.16
   Hydrogen peroxide + Reduced thioredoxin -> 2 H2O + Oxidized thioredoxin  (cytosol)
   Genes: k79_125_24 or k79_161_9 or k79_171_25 or k79_77_63 or k79_82_4 or (k79_10_19 and k79_77_63) or (k79_126_27 and k79_161_9) or (k79_126_27 and k79_171_25) or (k79_161_9 and k79_77_63) or (k79_171_25 and k79_77_63) or (k79_171_25 and k79_82_4) or (k79_77_63 and k79_82_4) or (k79_10_19 and k79_171_25 and k79_77_63) or (k79_125_24 and k79_171_25 and k79_82_4) or (k79_171_25 and k79_77_63 and k79_82_4)

18. Thiazole phosphate synthesis (THZPSN_1)
   ATP + L-Cysteine + 1-deoxy-D-xylulose 5-phosphate + L-Tyrosine -> 4-Hydroxy-benzyl alcohol + 4-Methyl-5-(2-phosphoethyl)-thiazole + L-Alanine + AMP + CO2 + H2O + Diphosphate + H+  (cytosol)
   Genes: k79_112_29

19. Uroporphyrinogen methyltransferase (UPP3MT_3)
   2 S-Adenosyl-L-methionine + Uroporphyrinogen III -> 2 S-Adenosyl-L-homocysteine + Dihydrosirohydrochlorin + H+  (cytosol)
   Genes: k79_66_5

Genes: k79_50_67, k79_111_11, k79_127_44, k79_109_3, k79_142_71, k79_92_21, k79_109_2, k79_130_22, k79_142_41, k79_60_10, k79_27_51, k79_21_21, k79_21_22, k79_21_24, k79_177_58, k79_125_24, k79_161_9, k79_171_25, k79_77_63, k79_82_4, k79_10_19, k79_126_27, k79_112_29, k79_66_5